# Histidine metabolism - Staphylococcus aureus subsp. aureus CN1 (CA-MRSA)
KEGG pathway saun00340
Organism: Staphylococcus aureus subsp. aureus CN1 (CA-MRSA) (Prokaryotes > Bacteria > Bacilli > Staphylococcus)
Projected from a reference pathway through KEGG orthologs, so not all of it need apply to this organism.
Class: Metabolism > Amino acid metabolism

[Histidine degradation, histidine => N-formiminoglutamate => glutamate (module M00045, complete in this genome)]
1) L-Histidine => Urocanate. L-Histidine <=> Urocanate + Ammonia (R01168, EC 4.3.1.3). Catalysed by histidine ammonia-lyase: SAKOR_00008.
2) Urocanate => 4-Imidazolone-5-propanoate. 4-Imidazolone-5-propanoate <=> Urocanate + H2O (R02914, EC 4.2.1.49). Catalysed by urocanate hydratase: SAKOR_02301.
3) 4-Imidazolone-5-propanoate => N-Formimino-L-glutamate. 4-Imidazolone-5-propanoate + H2O <=> N-Formimino-L-glutamate (R02288, EC 3.5.2.7). Catalysed by imidazolonepropionase: SAKOR_02300.
4) N-Formimino-L-glutamate => N-Formyl-L-glutamate. Reaction R02286. No gene is listed for this step.
5) N-Formyl-L-glutamate => L-Glutamate. Reaction R00525. No gene is listed for this step.
* Alternative to steps 4-5: N-Formimino-L-glutamate => L-Glutamate. N-Formimino-L-glutamate + H2O <=> L-Glutamate + Formamide (R02285, EC 3.5.3.8). Catalysed by formiminoglutamase: SAKOR_02304.

[Histidine biosynthesis, PRPP => histidine (module M00026, partly present)]
1) 5-Phospho-alpha-D-ribose 1-diphosphate <=> 1-(5-Phospho-D-ribosyl)-ATP. 1-(5-Phospho-D-ribosyl)-ATP + Diphosphate <=> ATP + 5-Phospho-alpha-D-ribose 1-diphosphate (R01071, EC 2.4.2.17). Catalysed by ATP phosphoribosyltransferase: SAKOR_02682.
2) 1-(5-Phospho-D-ribosyl)-ATP => Phosphoribosyl-AMP. 1-(5-Phospho-D-ribosyl)-ATP + H2O <=> Phosphoribosyl-AMP + Diphosphate (R04035, EC 3.6.1.31). Catalysed by phosphoribosyl-AMP cyclohydrolase / phosphoribosyl-ATP pyrophosphohydrolase: SAKOR_02675.
3) Phosphoribosyl-AMP => 5-(5-Phospho-D-ribosylaminoformimino)-1-(5-phosphoribosyl)-imidazole-4-carboxamide. Phosphoribosyl-AMP + H2O <=> 5-(5-Phospho-D-ribosylaminoformimino)-1-(5-phosphoribosyl)-imidazole-4-carboxamide (R04037, EC 3.5.4.19). Catalysed by phosphoribosyl-AMP cyclohydrolase / phosphoribosyl-ATP pyrophosphohydrolase: SAKOR_02675.
4) 5-(5-Phospho-D-ribosylaminoformimino)-1-(5-phosphoribosyl)-imidazole-4-carboxamide <=> N-(5'-Phospho-D-1'-ribulosylformimino)-5-amino-1-(5''-phospho-D-ribosyl)-4-imidazolecarboxamide (R04640, EC 5.3.1.16). Catalysed by phosphoribosylformimino-5-aminoimidazole carboxamide ribotide isomerase: SAKOR_02677.
5) N-(5'-Phospho-D-1'-ribulosylformimino)-5-amino-1-(5''-phospho-D-ribosyl)-4-imidazolecarboxamide => D-erythro-1-(Imidazol-4-yl)glycerol 3-phosphate. N-(5'-Phospho-D-1'-ribulosylformimino)-5-amino-1-(5''-phospho-D-ribosyl)-4-imidazolecarboxamide + L-Glutamine <=> D-erythro-1-(Imidazol-4-yl)glycerol 3-phosphate + 1-(5'-Phosphoribosyl)-5-amino-4-imidazolecarboxamide + L-Glutamate (R04558, EC 4.3.2.10). Catalysed by imidazole glycerol-phosphate synthase subunit HisF: SAKOR_02676; imidazole glycerol-phosphate synthase subunit HisH: SAKOR_02678.
6) D-erythro-1-(Imidazol-4-yl)glycerol 3-phosphate => 3-(Imidazol-4-yl)-2-oxopropyl phosphate. D-erythro-1-(Imidazol-4-yl)glycerol 3-phosphate <=> 3-(Imidazol-4-yl)-2-oxopropyl phosphate + H2O (R03457, EC 4.2.1.19). Catalysed by imidazoleglycerol-phosphate dehydratase: SAKOR_02679.
7) 3-(Imidazol-4-yl)-2-oxopropyl phosphate <=> L-Histidinol phosphate. L-Histidinol phosphate + 2-Oxoglutarate <=> 3-(Imidazol-4-yl)-2-oxopropyl phosphate + L-Glutamate (R03243, EC 2.6.1.9). Catalysed by histidinol-phosphate aminotransferase: SAKOR_00722, SAKOR_02680.
8) L-Histidinol phosphate => L-Histidinol. Reaction R03013. No gene is listed for this step.
9) L-Histidinol => L-Histidinal. L-Histidinol + NAD+ <=> L-Histidinal + NADH + H+ (R03012, EC 1.1.1.23). Catalysed by histidinol dehydrogenase: SAKOR_02681.
10) L-Histidinal => L-Histidine. L-Histidinal + H2O + NAD+ <=> L-Histidine + NADH + H+ (R01163, EC 1.1.1.23). Catalysed by histidinol dehydrogenase: SAKOR_02681.

[Further reactions]
* Imidazole-4-acetaldehyde => Imidazole-4-acetate. Imidazole-4-acetaldehyde + NAD+ + H2O <=> Imidazole-4-acetate + NADH + H+ (R04065, EC 1.2.1.3). Catalysed by aldehyde dehydrogenase (NAD+): SAKOR_00147, SAKOR_02089.

[Modules complete in this genome]
* Histidine degradation, histidine => N-formiminoglutamate => glutamate (M00045)
